One subsystem of Path2Models BMID000000140216, a genome-scale metabolic model of Staphylococcus aureus (strain bovine RF122 / ET3-1): 16 reactions and 13 genes.
The model assigns no subsystems; reactions are grouped by the KEGG pathway of their KEGG reaction, so a group may be only a fragment of its pathway. Arrows are two-way because the pipeline did not curate directions.

- H(+) + AMP + Holo-[carboxylase] ⇌ biotinyl-5'-AMP + Apo-[carboxylase] in the intracellular. Biotinyl-5'-AMP:apo-[carboxylase] ligase (AMP-forming) (EC 6.3.4.10, 6.3.4.11, 6.3.4.15, 6.3.4.9), encoded by SAB1320c.
- H(+) + ATP + biotin ⇌ diphosphate(3-) + biotinyl-5'-AMP in the intracellular. biotin:CoA ligase (AMP-forming) (EC 6.2.1.11, 6.3.4.10, 6.3.4.11, 6.3.4.15, 6.3.4.9), encoded by SAB1320c.
- diphosphate(3-) + AMP + pimeloyl-CoA(5-) ⇌ CoA + pimelate(2-) + ATP in the intracellular. 6-Carboxyhyxanoate:CoA ligase (AMP-forming) (EC 6.2.1.14), encoded by SAB2304c or MetaCyc_GJVS_2378_MONOMER.
- 2 H(+) + dethiobiotin(1-) + 2 S-adenosyl-L-methionine + 2 e(-) + a sulfur acceptor ⇌ biotin + 2 5'-deoxyadenosine + 2 L-methionine zwitterion in the intracellular. dethiobiotin:sulfur sulfurtransferase (EC 2.8.1.6), encoded by SAB2306c.
- 3 H(+) + dethiobiotin(1-) + ADP + phosphate ⇌ 7,8-diaminononanoate cation + CO(2) + ATP in the intracellular. 7,8-Diaminononanoate:carbon-dioxide cyclo-ligase (EC 6.3.3.3), encoded by SAB2308c or MetaCyc_GJVS_2382_MONOMER.
- H(+) + L-alanine zwitterion + pimeloyl-CoA(5-) ⇌ 8-amino-7-oxononanoic acid zwitterion + CoA + CO(2) in the intracellular. 6-Carboxyhexanoyl-CoA:L-alanine C-carboxyhexanoyltransferase (decarboxylating) (EC 2.3.1.47), encoded by SAB2305c.
- 8-amino-7-oxononanoic acid zwitterion + S-adenosyl-L-methionine ⇌ 7,8-diaminononanoate cation + S-adenosyl-4-methylthio-2-oxobutanoate in the intracellular. S-Adenosyl-L-methionine:8-amino-7-oxononanoate aminotransferase (EC 2.6.1.62), encoded by SAB2307c or MetaCyc_GJVS_2381_MONOMER.
- 8-amino-7-oxononanoic acid zwitterion + CO(2) + holo-[acyl-carrier protein] ⇌ Pimelyl-[acyl-carrier protein] + L-alanine zwitterion in the intracellular. RXN-11484.c (EC 2.3.1.47), encoded by SAB2305c.
- CO(2) + holo-[acyl-carrier protein] + 3-Ketopimeloyl-[acp] methyl ester ⇌ carboxyacetyl-[acyl-carrier protein] + Glutaryl-[acp] methyl ester in the intracellular. glutaryl-[acp]-methyl-ester:malonyl-[acyl-carrier protein] C-acyltransferase (decarboxylating) (EC 2.3.1.179, 2.3.1.41), encoded by SAB0849.
- H(+) + NADPH + Enoylglutaryl-[acp] methyl ester ⇌ NADP(+) + Glutaryl-[acp] methyl ester in the intracellular. glutaryl-[acp]-methyl-ester:NADP+ oxidoreductase (EC 1.3.1.10), encoded by SAB0877.
- H(+) + NADPH + 3-Ketoglutaryl-[acp] methyl ester ⇌ NADP(+) + 3-Hydroxyglutaryl-[acp] methyl ester in the intracellular. 3-hydroxyglutaryl-[acp]-methyl-ester:NADP+ oxidoreductase (EC 1.1.1.100), encoded by SAB1095.
- H2O + Enoylglutaryl-[acp] methyl ester ⇌ 3-Hydroxyglutaryl-[acp] methyl ester in the intracellular. 3-hydroxyglutaryl-[acp]-methyl-ester hydro-lyase (EC 4.2.1.59), encoded by SAB1983c.
- H(+) + NADPH + 3-Ketopimeloyl-[acp] methyl ester ⇌ NADP(+) + 3-Hydroxypimeloyl-[acp] methyl ester in the intracellular. 3-hydroxypimeloyl-[acp]-methyl-ester:NADP+ oxidoreductase (EC 1.1.1.100), encoded by SAB1095.
- H2O + Enoylpimeloyl-[acp] methyl ester ⇌ 3-Hydroxypimeloyl-[acp] methyl ester in the intracellular. 3-hydroxypimeloyl-[acp]-methyl-ester hydro-lyase (EC 4.2.1.59), encoded by SAB1983c.
- H(+) + NADPH + Enoylpimeloyl-[acp] methyl ester ⇌ Pimelyl-[acyl-carrier protein] methyl ester + NADP(+) in the intracellular. pimelyl-[acyl-carrier protein]-methyl-ester:NADP+ oxidoreductase (EC 1.3.1.10), encoded by SAB0877.
- CO(2) + holo-[acyl-carrier protein] + 3-Ketoglutaryl-[acp] methyl ester ⇌ carboxyacetyl-[acyl-carrier protein] + Malonyl-[acp] methyl ester in the intracellular. malonyl-[acyl-carrier protein]-methyl-ester:malonyl-[acyl-carrier protein] C-acyltransferase (EC 2.3.1.179, 2.3.1.41), encoded by SAB0849.

Genes: SAB1320c, SAB2306c, SAB2308c, MetaCyc_GJVS_2382_MONOMER, SAB2307c, MetaCyc_GJVS_2381_MONOMER, SAB2305c, SAB2304c, MetaCyc_GJVS_2378_MONOMER, SAB1095, SAB1983c, SAB0877, SAB0849

Subsystem: Biotin metabolism